universal_model_io (krotlkpt/D_glgC_FBA): Cofactor biosynthesis: Regeneration
Organism: an organism or community that the file does not name
4 reactions.
The model file names no subsystems; reactions are grouped by the subsystem or pathway that their identifiers have in BiGG, VMH, KEGG or MetaCyc, so a group may be only a fragment of its pathway.

1. NADH:ferricytochrome-b5 oxidoreductase
   2 Ferricytochrome b5 + Nicotinamide adenine dinucleotide - reduced -> 2 Ferrocytochrome b5 + H+ + Nicotinamide adenine dinucleotide  (cytosol)

2. NADH:ferricytochrome-b5 oxidoreductase
   2 Ferricytochrome b5 + Nicotinamide adenine dinucleotide - reduced -> 2 Ferrocytochrome b5 + H+ + Nicotinamide adenine dinucleotide  (mitochondrion)

3. Ferredoxin/thioredoxin reductase, EC 1.8.7.2
   2 Reduced ferredoxin + 2 H+ + Oxidized thioredoxin -> 2 Oxidized ferredoxin + Reduced thioredoxin  (chloroplast)

4. Ferredoxin:NADP reductase
   2 Reduced ferredoxin + H+ + Nicotinamide adenine dinucleotide phosphate -> 2 Oxidized ferredoxin + Nicotinamide adenine dinucleotide phosphate - reduced  (mitochondrion)